Pantothenate and CoA biosynthesis - Escherichia coli DH1
KEGG pathway edh00770
Organism: Escherichia coli DH1 (Prokaryotes > Bacteria > Enterobacteria > Escherichia)
Derived from the reference map by orthology, which does not show that the pathway is active here.
Class: Metabolism > Metabolism of cofactors and vitamins

[Pantothenate biosynthesis, valine/L-aspartate => pantothenate (module M00119, complete in this genome)]
(1) L-Valine <=> 3-Methyl-2-oxobutanoic acid. L-Valine + 2-Oxoglutarate <=> 3-Methyl-2-oxobutanoic acid + L-Glutamate (R01214, EC 2.6.1.42). Catalysed by branched-chain amino acid aminotransferase: EcDH1_4206.
(2) 3-Methyl-2-oxobutanoic acid => 2-Dehydropantoate. 5,10-Methylenetetrahydrofolate + 3-Methyl-2-oxobutanoic acid + H2O <=> Tetrahydrofolate + 2-Dehydropantoate (R01226, EC 2.1.2.11). Catalysed by 3-methyl-2-oxobutanoate hydroxymethyltransferase: EcDH1_3468.
(3) 2-Dehydropantoate <=> (R)-Pantoate. (R)-Pantoate + NADP+ <=> 2-Dehydropantoate + NADPH + H+ (R02472, EC 1.1.1.169). Catalysed by 2-dehydropantoate 2-reductase: EcDH1_3184.
(4) New starting compound: L-Aspartate => beta-Alanine. L-Aspartate <=> beta-Alanine + CO2 (R00489, EC 4.1.1.11). Catalysed by aspartate 1-decarboxylase: EcDH1_3471.
(5) (R)-Pantoate + beta-Alanine => Pantothenate. ATP + (R)-Pantoate + beta-Alanine <=> AMP + Diphosphate + Pantothenate (R02473, EC 6.3.2.1). Catalysed by pantoate--beta-alanine ligase: EcDH1_3469.

[Coenzyme A biosynthesis, pantothenate => CoA (module M00120, complete in this genome)]
(1) Pantothenate => D-4'-Phosphopantothenate. ATP + Pantothenate <=> ADP + D-4'-Phosphopantothenate (R03018, EC 2.7.1.33). Catalysed by type I pantothenate kinase: EcDH1_4016.
(2) D-4'-Phosphopantothenate => (R)-4'-Phosphopantothenoyl-L-cysteine. CTP + D-4'-Phosphopantothenate + L-Cysteine <=> CMP + Diphosphate + (R)-4'-Phosphopantothenoyl-L-cysteine (R04231, EC 6.3.2.5). Catalysed by phosphopantothenoylcysteine decarboxylase / phosphopantothenate---cysteine ligase: EcDH1_0066.
(3) (R)-4'-Phosphopantothenoyl-L-cysteine => Pantetheine 4'-phosphate. (R)-4'-Phosphopantothenoyl-L-cysteine <=> Pantetheine 4'-phosphate + CO2 (R03269, EC 4.1.1.36). Catalysed by phosphopantothenoylcysteine decarboxylase / phosphopantothenate---cysteine ligase: EcDH1_0066.
(4) Pantetheine 4'-phosphate <=> Dephospho-CoA. ATP + Pantetheine 4'-phosphate <=> Diphosphate + Dephospho-CoA (R03035, EC 2.7.7.3). Catalysed by pantetheine-phosphate adenylyltransferase: EcDH1_0071.
(5) Dephospho-CoA => CoA. ATP + Dephospho-CoA <=> ADP + CoA (R00130, EC 2.7.1.24). Catalysed by dephospho-CoA kinase: EcDH1_3498.

[Further reactions]
  Pantetheine 4'-phosphate <=> Dephospho-CoA. Dephospho-CoA + H2O <=> Pantetheine 4'-phosphate + AMP (R03036, EC 3.6.1.9). Catalysed by nucleoside triphosphate diphosphatase: EcDH1_0907.
  CoA + Apo-[acyl-carrier protein] => Acyl-carrier protein + Adenosine 3',5'-bisphosphate. CoA + Apo-[acyl-carrier protein] <=> Adenosine 3',5'-bisphosphate + Acyl-carrier protein (R01625, EC 2.7.8.7, 2.7.8.-). Catalysed by holo-[acyl-carrier protein] synthase: EcDH1_1105; 4'-phosphopantetheinyl transferase: EcDH1_0240.
  Acyl-carrier protein => Pantetheine 4'-phosphate + Apo-[acyl-carrier protein]. Acyl-carrier protein + H2O <=> Pantetheine 4'-phosphate + Apo-[acyl-carrier protein] (R01623, EC 3.1.4.14). Catalysed by acyl carrier protein phosphodiesterase: EcDH1_3205.
  Pyruvate => (S)-2-Acetolactate. (S)-2-Acetolactate + CO2 <=> 2 Pyruvate (R00226, EC 2.2.1.6). Catalysed by acetolactate synthase I/II/III large subunit: EcDH1_0032, EcDH1_3522; acetolactate synthase I/III small subunit: EcDH1_0033, EcDH1_3521; acetolactate synthase II small subunit: EcDH1_4207.
  (S)-2-Acetolactate => (R)-2,3-Dihydroxy-3-methylbutanoate. (R)-2,3-Dihydroxy-3-methylbutanoate + NADP+ <=> (S)-2-Acetolactate + NADPH + H+ (R04439, EC 1.1.1.86). Catalysed by ketol-acid reductoisomerase: EcDH1_4202.
  (R)-2,3-Dihydroxy-3-methylbutanoate => 3-Methyl-2-oxobutanoic acid. (R)-2,3-Dihydroxy-3-methylbutanoate <=> 3-Methyl-2-oxobutanoic acid + H2O (R04441, EC 4.2.1.9). Catalysed by dihydroxy-acid dehydratase: EcDH1_4205.
  5,6-Dihydrouracil <=> Uracil. 5,6-Dihydrouracil + NAD+ <=> Uracil + NADH + H+ (R00977, EC 1.3.1.1). Catalysed by dihydropyrimidine dehydrogenase (NAD+) subunit PreT: EcDH1_1512; dihydropyrimidine dehydrogenase (NAD+) subunit PreA: EcDH1_1511.
  5,6-Dihydrouracil => 3-Ureidopropionate. 5,6-Dihydrouracil + H2O <=> 3-Ureidopropionate (R02269, EC 3.5.2.2). Catalysed by dihydropyrimidinase: EcDH1_0819.
  Pantetheine => Pantetheine 4'-phosphate. ATP + Pantetheine <=> ADP + Pantetheine 4'-phosphate (R02971, EC 2.7.1.33). Catalysed by type I pantothenate kinase: EcDH1_4016.
  N-((R)-Pantothenoyl)-L-cysteine => (R)-4'-Phosphopantothenoyl-L-cysteine. ATP + N-((R)-Pantothenoyl)-L-cysteine <=> ADP + (R)-4'-Phosphopantothenoyl-L-cysteine (R04391, EC 2.7.1.33). Catalysed by type I pantothenate kinase: EcDH1_4016.

[Compounds on the reference map, across all species]
CoA; Pyruvate; L-Aspartate; Adenosine 3',5'-bisphosphate; L-Cysteine; beta-Alanine; Uracil; 3-Methyl-2-oxobutanoic acid; L-Valine; Acyl-carrier protein; 5,6-Dihydrouracil; (R)-Pantoate; Spermine; Pantetheine; Pantothenate; Dephospho-CoA; 2-Dehydropantoate; (R)-4-Dehydropantoate; (R)-3,3-Dimethylmalate; Pantetheine 4'-phosphate; 3-Ureidopropionate; D-4'-Phosphopantothenate; Apo-[acyl-carrier protein]; N-((R)-Pantothenoyl)-L-cysteine; (R)-2,3-Dihydroxy-3-methylbutanoate; (R)-4'-Phosphopantothenoyl-L-cysteine; 3-Aminopropanal; Pantothenol; (S)-2-Acetolactate; (R)-4-Phosphopantoate

[Modules complete in this genome]
  Valine/isoleucine biosynthesis, pyruvate => valine / 2-oxobutanoate => isoleucine (M00019)
  Pantothenate biosynthesis, valine/L-aspartate => pantothenate (M00119)
  Coenzyme A biosynthesis, pantothenate => CoA (M00120)

[Related pathways]
  Glycolysis / Gluconeogenesis; Pyrimidine metabolism; Alanine, aspartate and glutamate metabolism; Cysteine and methionine metabolism; Arginine and proline metabolism; beta-Alanine metabolism; Propanoate metabolism
